One subsystem of Path2Models BMID000000140512, a genome-scale metabolic model of Natrialba magadii (strain ATCC 43099 / DSM 3394 / NCIMB 2190 / MS3): 1 reaction and 4 genes.
The model assigns no subsystems; reactions are grouped by the KEGG pathway of their KEGG reaction, so a group may be only a fragment of its pathway. Arrows are two-way because the pipeline did not curate directions.

1. Aldehyde:NAD+ oxidoreductase, EC 1.2.1.3
   H2O + perillyl aldehyde + NAD(+) <-> 2 H(+) + NADH(2-) + perillate  (intracellular)
   Genes: NMAG_RS11175 [Nmag_2331] or NMAG_RS14080 [Nmag_2918] or NMAG_RS18500 [Nmag_3838] or NMAG_RS19510 [Nmag_4055]

Genes: NMAG_RS11175, NMAG_RS14080, NMAG_RS18500, NMAG_RS19510

Subsystem: Limonene and pinene degradation